Amino acid metabolism: Valine, Leucine and Isoleucine biosynthesis in an organism or community that the file does not name
Subsystem of SRR9220471.asm1 (Gibbons-Lab/2021_microbiome_course_data), a genome-scale metabolic model of an organism or community that the file does not name. It holds 3 reactions and 3 genes.
The model file names no subsystems; reactions are grouped by the subsystem or pathway that their identifiers have in BiGG, VMH, KEGG or MetaCyc, so a group may be only a fragment of its pathway.

1. Acetolactate synthase (step 2)
   2-(alpha-Hydroxyethyl)thiamine diphosphate + Pyruvate -> (S)-2-Acetolactate + Thiamine diphosphate  (cytosol)
   Genes: k141_19_251 or k141_19_252

2. Ketol-acid reductoisomerase
   (S)-2-Aceto-2-hydroxybutanoate -> (R)-3-Hydroxy-3-methyl-2-oxopentanoate  (cytosol)
   Genes: k141_19_90

3. Ketol-acid reductoisomerase, (R)-2,3-Dihydroxy-3-methylpentanoate forming
   (R)-3-Hydroxy-3-methyl-2-oxopentanoate + H+ + NADPH -> (R)-2,3-Dihydroxy-3-methylpentanoate + NADP+  (cytosol)
   Genes: k141_19_90